One subsystem of 34062.31 (emmamglass/PATHGENN), a genome-scale metabolic model of Faucicola osloensis: 10 reactions and 16 genes.
The model file names no subsystems; reactions are grouped by the subsystem or pathway that their identifiers have in BiGG, VMH, KEGG or MetaCyc, so a group may be only a fragment of its pathway.
Identifiers like mos:AXE82_08995 are KEGG genes, often of other species, which seem to stand in for this genome's matching genes.

reaction | equation | compartment | EC | gene rule | PMID
ICL | D-threo-Isocitric acid ⇌ Succinate + Glyoxalate | cytosol | 4.1.3.1 | mos:AXE82_08995 | -
3-Oxalomalate Glyoxylate-Lyase (Oxaloacetate-Forming) | 3-Oxalomalate ⇌ Oxaloacetate + Glyoxalate | cytosol | 4.1.3.13 | - | -
(3R)-3-Hydroxybutanoyl-CoA hydro-lyase | (R)-3-Hydroxybutanoyl-CoA ⇌ H2O + Crotonyl-CoA | cytosol | 4.2.1.55 | mos:AXE82_02600 or spae:E2C16_15565 | -
CAT | 2 H2O2 → 2 H2O + O2 | cytosol | 1.11.1.21, 1.11.1.6 | mos:AXE82_07020 or sauo:BV401_39280 | -
Phosphoglycolate Phosphatase, Glyoxysomal | 2-Phosphoglycolate + H2O → Glycolate + Phosphate | cytosol | 3.1.3.18 | mos:AXE82_04400 | -
(S)-2-Hydroxy-Acid Oxidase | O2 + Glycolate → H2O2 + Glyoxalate | cytosol | 1.1.3.15 | tta:Theth_0349 | -
(R)-3-Hydroxybutanoyl-CoA:NADP+ oxidoreductase | (R)-3-Hydroxybutanoyl-CoA + NADP ⇌ NADPH + H+ + Acetoacetyl-CoA | cytosol | 1.1.1.36 | mos:AXE82_00300 | -
Formyltetrahydrofolate Hydrolase | H2O + 10-Formyltetrahydrofolate ⇌ Formate + H+ + Tetrahydrofolate | cytosol | 3.5.1.10 | mos:AXE82_03025 | -
Nad+ Oxidoreductase | NAD + Formate → NADH + CO2 | cytosol | 1.17.1.9, 1.2.1.2 | atu:Atu1548 or meu:ACJ67_12650 or meu:ACJ67_12645 | -
Aminomethyltransferase | Glycine + Tetrahydrofolate + NAD ⇌ CO2 + 5-10-Methylenetetrahydrofolate + NADH + NH3 | cytosol | 1.4.4.2, 1.8.1.4, 2.1.2.10 | mos:AXE82_03100 or mos:AXE82_03090 or mos:AXE82_03110 or hgi:ABY42_14755 | -

Genes: mos:AXE82_03100, mos:AXE82_03090, mos:AXE82_03110, hgi:ABY42_14755, mos:AXE82_08995, atu:Atu1548, meu:ACJ67_12650, meu:ACJ67_12645, mos:AXE82_02600, spae:E2C16_15565, mos:AXE82_07020, sauo:BV401_39280, mos:AXE82_04400, tta:Theth_0349, mos:AXE82_00300, mos:AXE82_03025

Subsystem: Glyoxylate and dicarboxylate metabolism